output (mishakula-group/BioEMMA_article): p-cymene degradation to p-cumate
Organism: an organism or community that the file does not name
5 reactions and 9 genes.

1. Benzaldehyde:NAD+ oxidoreductase (rxn01032_c0), EC 1.2.1.29
   H2O + NAD + Benzaldehyde <=> 2 H+ + NADH + Benzoate  (cytosol)
   Genes: GJPNBCKF_00715 or GJPNBCKF_02933 or GJPNBCKF_03039 or GJPNBCKF_03333 or GJPNBCKF_03409 or GJPNBCKF_03979 or GJPNBCKF_04011 or GJPNBCKF_04182

2. Gentisate aldehyde:NAD+ oxidoreductase (rxn01918_c0), EC 1.2.1.29
   H2O + NAD + Gentisate aldehyde <=> 2 H+ + NADH + Gentisate  (cytosol)
   Genes: GJPNBCKF_00715 or GJPNBCKF_02933 or GJPNBCKF_03039 or GJPNBCKF_03333 or GJPNBCKF_03409 or GJPNBCKF_03979 or GJPNBCKF_04011 or GJPNBCKF_04182

3. 4-Hydroxyphenylacetaldehyde:NAD+ oxidoreductase (rxn01943_c0), EC 1.2.1.5
   H2O + NAD + 4-Hydroxyphenylacetaldehyde <=> 2 H+ + NADH + 4-Hydroxyphenylacetate  (cytosol)
   Genes: GJPNBCKF_00715 or GJPNBCKF_02933 or GJPNBCKF_03039 or GJPNBCKF_03333 or GJPNBCKF_03409 or GJPNBCKF_03979 or GJPNBCKF_04011 or GJPNBCKF_04182

4. 3,4-Dihydroxyphenylacetaldehyde:NAD+ oxidoreductase (rxn02364_c0), EC 1.2.1.5
   H2O + NAD + Protocatechuatealdehyde <=> 2 H+ + NADH + Homoprotocatechuate  (cytosol)
   Genes: GJPNBCKF_00715 or GJPNBCKF_01519 or GJPNBCKF_02933 or GJPNBCKF_03039 or GJPNBCKF_03333 or GJPNBCKF_03409 or GJPNBCKF_03979 or GJPNBCKF_04011 or GJPNBCKF_04182

5. p-cumic aldehyde:NAD+ oxidoreductase (rxn03550_c0), EC 1.2.1.29
   H2O + NAD + Cuminaldehyde <=> 2 H+ + NADH + p-Cumate  (cytosol)
   Genes: GJPNBCKF_00715 or GJPNBCKF_02933 or GJPNBCKF_03039 or GJPNBCKF_03333 or GJPNBCKF_03409 or GJPNBCKF_03979 or GJPNBCKF_04011 or GJPNBCKF_04182